Pathway: Glycolysis / Gluconeogenesis - Staphylococcus aureus CA-347 (MRSA)
KEGG pathway sauc00010
Organism: Staphylococcus aureus CA-347 (MRSA) (Prokaryotes > Bacteria > Bacilli > Staphylococcus)
Derived from the reference map by orthology, which does not show that the pathway is active here.
Class: Metabolism > Carbohydrate metabolism

Glycolysis is the process of converting glucose into pyruvate and generating small amounts of ATP (energy) and NADH (reducing power). It is a central pathway that produces important precursor metabolites: six-carbon compounds of glucose-6P and fructose-6P and three-carbon compounds of glycerone-P, glyceraldehyde-3P, glycerate-3P, phosphoenolpyruvate, and pyruvate. Acetyl-CoA, another important precursor metabolite, is produced by oxidative decarboxylation of pyruvate. When the enzyme genes of this pathway are examined in completely sequenced genomes, the reaction steps of three-carbon compounds from glycerone-P to pyruvate form a conserved core module, which is found in almost all organisms and which sometimes contains operon structures in bacterial genomes. Gluconeogenesis is a synthesis pathway of glucose from noncarbohydrate precursors. It is essentially a reversal of glycolysis with minor variations of alternative paths.

## Glycolysis (Embden-Meyerhof pathway), glucose => pyruvate (module M00001, complete in this genome)
(1) alpha-D-Glucose => alpha-D-Glucose 6-phosphate. ATP + alpha-D-Glucose <=> ADP + alpha-D-Glucose 6-phosphate (R01786, EC 2.7.1.2). Catalysed by glucokinase: CA347_1544.
(2) alpha-D-Glucose 6-phosphate <=> D-Fructose 6-phosphate (R13199, EC 5.3.1.9). Catalysed by glucose-6-phosphate isomerase: pgi (CA347_883).
(3) D-Fructose 6-phosphate => D-Fructose 1,6-bisphosphate. ATP + D-Fructose 6-phosphate <=> ADP + D-Fructose 1,6-bisphosphate (R00756, EC 2.7.1.11). Catalysed by 6-phosphofructokinase 1: pfkA (CA347_1690).
(4) D-Fructose 1,6-bisphosphate <=> Glycerone phosphate + D-Glyceraldehyde 3-phosphate (R01068, EC 4.1.2.13). Catalysed by fructose-bisphosphate aldolase, class I: fda (CA347_2682); fructose-bisphosphate aldolase, class II: fba (CA347_2205).
(5) Glycerone phosphate <=> D-Glyceraldehyde 3-phosphate. D-Glyceraldehyde 3-phosphate <=> Glycerone phosphate (R01015, EC 5.3.1.1). Catalysed by triosephosphate isomerase (TIM): tpiA (CA347_794).
(6) D-Glyceraldehyde 3-phosphate <=> 3-Phospho-D-glyceroyl phosphate. D-Glyceraldehyde 3-phosphate + Orthophosphate + NAD+ <=> 3-Phospho-D-glyceroyl phosphate + NADH + H+ (R01061, EC 1.2.1.12, 1.2.1.59). Catalysed by glyceraldehyde 3-phosphate dehydrogenase (phosphorylating): gap (CA347_792); glyceraldehyde-3-phosphate dehydrogenase (NAD(P)+) (phosphorylating): gap (CA347_1679). Alternatively: D-Glyceraldehyde 3-phosphate + Orthophosphate + NADP+ <=> 3-Phospho-D-glyceroyl phosphate + NADPH + H+ (R01063, EC 1.2.1.59). Catalysed by glyceraldehyde-3-phosphate dehydrogenase (NAD(P)+) (phosphorylating): gap.
(7) 3-Phospho-D-glyceroyl phosphate <=> 3-Phospho-D-glycerate. ATP + 3-Phospho-D-glycerate <=> ADP + 3-Phospho-D-glyceroyl phosphate (R01512, EC 2.7.2.3). Catalysed by phosphoglycerate kinase: pgk (CA347_793).
(8) 3-Phospho-D-glycerate <=> 2-Phospho-D-glycerate. 2-Phospho-D-glycerate <=> 3-Phospho-D-glycerate (R01518, EC 5.4.2.11, 5.4.2.12). Catalysed by 2,3-bisphosphoglycerate-dependent phosphoglycerate mutase: gpmA (CA347_2496), CA347_392; 2,3-bisphosphoglycerate-independent phosphoglycerate mutase: gpmI (CA347_795).
(9) 2-Phospho-D-glycerate <=> Phosphoenolpyruvate. 2-Phospho-D-glycerate <=> Phosphoenolpyruvate + H2O (R00658, EC 4.2.1.11). Catalysed by enolase 1/2/3: eno (CA347_796).
(10) Phosphoenolpyruvate => Pyruvate. ATP + Pyruvate <=> ADP + Phosphoenolpyruvate (R00200, EC 2.7.1.40). Catalysed by pyruvate kinase: pyk (CA347_1689).

## Gluconeogenesis, oxaloacetate => fructose-6P (module M00003, complete in this genome)
(1) Oxaloacetate => Phosphoenolpyruvate. ATP + Oxaloacetate <=> ADP + Phosphoenolpyruvate + CO2 (R00341, EC 4.1.1.49). Catalysed by phosphoenolpyruvate carboxykinase (ATP): pckA (CA347_1779).
(2) Phosphoenolpyruvate <=> 2-Phospho-D-glycerate. Reaction R00658 (eno), as in step 9 of module M00001.
(3) 2-Phospho-D-glycerate <=> 3-Phospho-D-glycerate. Reaction R01518 (gpmA, CA347_392, gpmI), as in step 8 of module M00001.
(4) 3-Phospho-D-glycerate <=> 3-Phospho-D-glyceroyl phosphate. Reaction R01512 (pgk), as in step 7 of module M00001.
(5) 3-Phospho-D-glyceroyl phosphate <=> D-Glyceraldehyde 3-phosphate. Reaction R01061 (gap), as in step 6 of module M00001. Alternatively: Reaction R01063 (gap), as in step 6 of module M00001.
(6) D-Glyceraldehyde 3-phosphate <=> Glycerone phosphate. Reaction R01015 (tpiA), as in step 5 of module M00001.
(7) Glycerone phosphate + D-Glyceraldehyde 3-phosphate <=> D-Fructose 1,6-bisphosphate. Reaction R01068 (fda, fba), as in step 4 of module M00001.
(8) D-Fructose 1,6-bisphosphate => D-Fructose 6-phosphate. D-Fructose 1,6-bisphosphate + H2O <=> D-Fructose 6-phosphate + Orthophosphate (R00762, EC 3.1.3.11). Catalysed by fructose-1,6-bisphosphatase III: fbp (CA347_2590).

## Pyruvate oxidation, pyruvate => acetyl-CoA (module M00307, complete in this genome)
(1) Pyruvate + Thiamin diphosphate => 2-(alpha-Hydroxyethyl)thiamine diphosphate. Pyruvate + Thiamin diphosphate <=> 2-(alpha-Hydroxyethyl)thiamine diphosphate + CO2 (R00014, EC 1.2.4.1). Catalysed by pyruvate dehydrogenase E1 component subunit alpha: pdhA (CA347_1008); pyruvate dehydrogenase E1 component subunit beta: pdhB (CA347_1009).
(2) 2-(alpha-Hydroxyethyl)thiamine diphosphate + Enzyme N6-(lipoyl)lysine <=> [Dihydrolipoyllysine-residue acetyltransferase] S-acetyldihydrolipoyllysine + Thiamin diphosphate (R03270, EC 1.2.4.1). Catalysed by pyruvate dehydrogenase E1 component subunit alpha: pdhA; pyruvate dehydrogenase E1 component subunit beta: pdhB.
(3) [Dihydrolipoyllysine-residue acetyltransferase] S-acetyldihydrolipoyllysine <=> Acetyl-CoA + Enzyme N6-(dihydrolipoyl)lysine. Acetyl-CoA + Enzyme N6-(dihydrolipoyl)lysine <=> CoA + [Dihydrolipoyllysine-residue acetyltransferase] S-acetyldihydrolipoyllysine (R02569, EC 2.3.1.12). Catalysed by pyruvate dehydrogenase E2 component (dihydrolipoyllysine-residue acetyltransferase): pdhC (CA347_1010).
- Alternative to steps 1-3: Pyruvate => Acetyl-CoA. Pyruvate + CoA + NAD+ <=> Acetyl-CoA + CO2 + NADH + H+ (R00209, EC 1.2.1.104). Catalysed by pyruvate dehydrogenase E1 component subunit alpha: pdhA; pyruvate dehydrogenase E1 component subunit beta: pdhB; dihydrolipoyl dehydrogenase: lpdA (CA347_1011), lpdA (CA347_1516); pyruvate dehydrogenase E2 component (dihydrolipoyllysine-residue acetyltransferase): pdhC. Alternatively: 2 Reduced ferredoxin + Acetyl-CoA + CO2 + 2 H+ <=> 2 Oxidized ferredoxin + Pyruvate + CoA (R01196, EC 1.2.7.11). Catalysed by 2-oxoglutarate/2-oxoacid ferredoxin oxidoreductase subunit alpha: CA347_1207; 2-oxoglutarate/2-oxoacid ferredoxin oxidoreductase subunit beta: CA347_1208.
(4) Enzyme N6-(dihydrolipoyl)lysine <=> Enzyme N6-(lipoyl)lysine. Enzyme N6-(dihydrolipoyl)lysine + NAD+ <=> Enzyme N6-(lipoyl)lysine + NADH + H+ (R07618, EC 1.8.1.4). Catalysed by dihydrolipoyl dehydrogenase: lpdA.

## Further reactions
- alpha-D-Glucose <=> beta-D-Glucose (R01602, EC 5.1.3.3). Catalysed by aldose 1-epimerase: CA347_2418.
- beta-D-Glucose => beta-D-Glucose 6-phosphate. ATP + beta-D-Glucose <=> ADP + beta-D-Glucose 6-phosphate (R01600, EC 2.7.1.2). Catalysed by glucokinase: CA347_1544.
- alpha-D-Glucose 6-phosphate <=> beta-D-Glucose 6-phosphate (R02739, EC 5.3.1.9). Catalysed by glucose-6-phosphate isomerase: pgi.
- alpha-D-Glucose 6-phosphate <=> beta-D-Fructose 6-phosphate (R02740, EC 5.3.1.9). Catalysed by glucose-6-phosphate isomerase: pgi.
- Acetate => Acetyl-CoA. ATP + Acetate + CoA <=> AMP + Diphosphate + Acetyl-CoA (R00235, EC 6.2.1.1). Catalysed by acetyl-CoA synthetase: CA347_1723, CA347_2685.
- Acetaldehyde <=> Acetate. Acetaldehyde + NAD+ + H2O <=> Acetate + NADH + H+ (R00710, EC 1.2.1.3). Catalysed by aldehyde dehydrogenase (NAD+): CA347_179, CA347_2201.
- (S)-Lactate <=> Pyruvate. (S)-Lactate + NAD+ <=> Pyruvate + NADH + H+ (R00703, EC 1.1.1.27). Catalysed by L-lactate dehydrogenase: CA347_247, CA347_2678.
- Ethanol <=> Acetaldehyde. Ethanol + NAD+ <=> Acetaldehyde + NADH + H+ (R00754, EC 1.1.1.1). Catalysed by acetaldehyde dehydrogenase / alcohol dehydrogenase: CA347_159; alcohol dehydrogenase, propanol-preferring: adh (CA347_621).
- D-Glucose 1-phosphate <=> alpha-D-Glucose 6-phosphate (R00959, EC 5.4.2.2). Catalysed by phosphoglucomutase: pgcA (CA347_2571).
- D-Glucose => alpha-D-Glucose 6-phosphate. Protein N(pi)-phospho-L-histidine + D-Glucose <=> Protein histidine + alpha-D-Glucose 6-phosphate (R02738, EC 2.7.1.199). Catalysed by sugar PTS system EIIA component: crr (CA347_1360); maltose/glucose PTS system EIICB component: CA347_249; glucose PTS system EIICBA or EIICB component: ptsG (CA347_200), glcB (CA347_2612).
- Salicin => Salicin 6-phosphate. Protein N(pi)-phospho-L-histidine + Salicin <=> Protein histidine + Salicin 6-phosphate (R04394, EC 2.7.1.-). Catalysed by sugar PTS system EIIA component: crr.
- Salicin 6-phosphate => beta-D-Glucose 6-phosphate. Salicin 6-phosphate + H2O <=> Salicyl alcohol + beta-D-Glucose 6-phosphate (R05134, EC 3.2.1.86). Catalysed by 6-phospho-beta-glucosidase: bglA (CA347_273).
- Arbutin => Arbutin 6-phosphate. Protein N(pi)-phospho-L-histidine + Arbutin <=> Protein histidine + Arbutin 6-phosphate (R05132, EC 2.7.1.-). Catalysed by sugar PTS system EIIA component: crr.
- Arbutin 6-phosphate => beta-D-Glucose 6-phosphate. Arbutin 6-phosphate + H2O <=> Hydroquinone + beta-D-Glucose 6-phosphate (R05133, EC 3.2.1.86). Catalysed by 6-phospho-beta-glucosidase: bglA.

## Compounds on the reference map, across all species
Pyruvate; Acetyl-CoA; D-Glucose; Acetate; Oxaloacetate; Thiamin diphosphate; Phosphoenolpyruvate; Acetaldehyde; D-Fructose 6-phosphate; D-Glucose 1-phosphate; Glycerone phosphate; D-Glyceraldehyde 3-phosphate; (S)-Lactate; 3-Phospho-D-glycerate; beta-D-Glucose; 3-Phospho-D-glyceroyl phosphate; alpha-D-Glucose; D-Fructose 1,6-bisphosphate; Ethanol; 2-Phospho-D-glycerate; alpha-D-Glucose 6-phosphate; 2,3-Bisphospho-D-glycerate; beta-D-Glucose 6-phosphate; Salicin; 2-(alpha-Hydroxyethyl)thiamine diphosphate; Arbutin; Arbutin 6-phosphate; Salicin 6-phosphate; Enzyme N6-(lipoyl)lysine; Enzyme N6-(dihydrolipoyl)lysine; [Dihydrolipoyllysine-residue acetyltransferase] S-acetyldihydrolipoyllysine

## Modules complete in this genome
- Glycolysis, core module involving three-carbon compounds (M00002)
- Gluconeogenesis, oxaloacetate => fructose-6P (M00003)
- Glycolysis (Embden-Meyerhof pathway), glucose => pyruvate (M00001)
- Pyruvate oxidation, pyruvate => acetyl-CoA (M00307)

## Related pathways
- Citrate cycle (TCA cycle); Pentose phosphate pathway; Starch and sucrose metabolism; Pyruvate metabolism; Propanoate metabolism; Carbon fixation by Calvin cycle
